One subsystem of KBase model GCF_000253035.1, a genome-scale metabolic model of Parachlamydia acanthamoebae UV-7: 5 reactions and 3 genes.
The model file names no subsystems; reactions are grouped by the subsystem or pathway that their identifiers have in BiGG, VMH, KEGG or MetaCyc, so a group may be only a fragment of its pathway.

1. Undecaprenyl-diphosphate phosphohydrolase, EC 3.6.1.27
   H2O + Bactoprenyl diphosphate → Phosphate + 2 H+ + Undecaprenylphosphate  (cytosol)
   Genes: PUV_RS11465

2. UDPMurAc(oyl-L-Ala-D-gamma-Glu-L-Lys-D-Ala-D-Ala):undecaprenyl-phosphate phospho-N-acetylmuramoyl-pentapeptide-transferase, EC 2.7.8.13
   Undecaprenylphosphate + UDPMurAc(oyl-L-Ala-D-gamma-Glu-L-Lys-D-Ala-D-Ala) ⇌ UMP + MurAc(oyl-L-Ala-D-gamma-Glu-L-Lys-D-Ala-D-Ala)-diphospho- undecaprenol  (cytosol)
   Genes: PUV_RS04145

3. UDP-N-acetylmuramoyl-L-alanyl-gamma-D-glutamyl-meso-2,6-diaminopimeloyl-D-alanyl-D-alanine:undecaprenyl-phosphate phospho-N-acetylmuramoyl-pentapeptide-transferase, EC 2.7.8.13
   Undecaprenylphosphate + UDP-N-acetylmuramoyl-L-alanyl-D-glutamyl-6-carboxy-L-lysyl-D-alanyl- D-alanine ⇌ UMP + Undecaprenyl-diphospho-N-acetylmuramoyl-L-alanyl-D-glutamyl-meso-2-6-diaminopimeloyl-D-alanyl-D-alanine  (cytosol)
   Genes: PUV_RS04145

4. UDP-N-acetyl-D-glucosamine:undecaprenyl-diphospho-N-acetylmuramoyl-L-alanyl-gamma-D-glutamyl-meso-2,6-diaminopimeloyl-D-alanyl-D-alanine 4-beta-N-acetylglucosaminlytransferase, EC 2.4.1.227
   UDP-N-acetylglucosamine + Undecaprenyl-diphospho-N-acetylmuramoyl-L-alanyl-D-glutamyl-meso-2-6-diaminopimeloyl-D-alanyl-D-alanine ⇌ UDP + Undecaprenyl-diphospho-N-acetylmuramoyl--N-acetylglucosamine-L-ala-D-glu-meso-2-6-diaminopimeloyl-D-ala-D-ala  (cytosol)
   Genes: PUV_RS06280

5. UDP-N-acetyl-D-glucosamine:N-acetyl-alpha-D-muramyl(oyl-L-Ala-gamma-D-Glu-L-Lys-D-Ala-D-Ala)-diphosphoundecaprenol 4-beta-N-acetylglucosaminlytransferase, EC 2.4.1.227
   UDP-N-acetylglucosamine + MurAc(oyl-L-Ala-D-gamma-Glu-L-Lys-D-Ala-D-Ala)-diphospho- undecaprenol ⇌ UDP + Undecaprenyl-diphospho-N-acetylmuramoyl-(N-acetylglucosamine)-L-alanyl-gamma-D-glutamyl-L-lysyl-D-alanyl-D-alanine  (cytosol)
   Genes: PUV_RS06280

Subsystem: Peptidoglycan biosynthesis